# Cardiolipin Biosynthesis CL(20:4(5Z,8Z,11Z,14Z)/18:0/22:5(7Z,10Z,13Z,16Z,19Z)/22:5(7Z,10Z,13Z,16Z,19Z)) (SMP0029632, PW030509)

Organism: Homo sapiens
Category: Metabolite Pathway / Metabolic

## Summary
Cardiolipin (CL) is an important component of the inner mitochondrial membrane where it constitutes about 20% of the total lipid composition. It is essential for the optimal function of numerous enzymes that are involved in mitochondrial energy metabolism. (Wikipedia) Cardiolipin biosynthesis occurs mainly in the mitochondria, but there also exists an alternative synthesis route for CDP-diacylglycerol that takes place in the endoplasmic reticulum. This second route may supplement this pathway. All membrane-localized enzymes are coloured dark green in the image. First, dihydroxyacetone phosphate (or glycerone phosphate) from glycolysis is used by the cytosolic enzyme glycerol-3-phosphate dehydrogenase [NAD(+)] to synthesize sn-glycerol 3-phosphate. Second, the mitochondrial outer membrane enzyme glycerol-3-phosphate acyltransferase esterifies an acyl-group to the sn-1 position of sn-glycerol 3-phosphate to form 1-acyl-sn-glycerol 3-phosphate (lysophosphatidic acid or LPA). Third, the enzyme 1-acyl-sn-glycerol-3-phosphate acyltransferase converts LPA into phosphatidic acid (PA or 1,2-diacyl-sn-glycerol 3-phosphate) by esterifying an acyl-group to the sn-2 position of the glycerol backbone. PA is then transferred to the inner mitochondrial membrane to continue cardiolipin synthesis. Fourth, magnesium-dependent phosphatidate cytidylyltransferase catalyzes the conversion of PA into CDP-diacylglycerol. Fifth, CDP-diacylglycerol--glycerol-3-phosphate 3-phosphatidyltransferase synthesizes phosphatidylglycerophosphate (PGP). Sixth, phosphatidylglycerophosphatase and protein-tyrosine phosphatase dephosphorylates PGP to form phosphatidylglycerol (PG). Last, cardiolipin synthase catalyzes the synthesis of cardiolipin by transferring a phosphatidyl group from a second CDP-diacylglycerol to PG. It requires a divalent metal cation cofactor.

## Proteins
Phosphatidate cytidylyltransferase 2 (CDS2, O95674); Cardiolipin synthase (CRLS1, Q9UJA2); CDP-diacylglycerol--glycerol-3-phosphate 3-phosphatidyltransferase, mitochondrial (PGS1, Q32NB8); Glycerol-3-phosphate acyltransferase 1, mitochondrial (GPAM, Q9HCL2); Glycerol-3-phosphate dehydrogenase [NAD(+)], cytoplasmic (GPD1, P21695); Phosphatidylglycerophosphatase and protein-tyrosine phosphatase 1 (PTPMT1, Q8WUK0); 1-acyl-sn-glycerol-3-phosphate acyltransferase epsilon (AGPAT5, Q9NUQ2)

## Metabolites
Arachidonyl-CoA; CDP-DG(20:4(5Z,8Z,11Z,14Z)/18:0); CDP-DG(22:5(7Z,10Z,13Z,16Z,19Z)/22:5(7Z,10Z,13Z,16Z,19Z)); CL(20:4(5Z,8Z,11Z,14Z)/18:0/22:5(7Z,10Z,13Z,16Z,19Z)/22:5(7Z,10Z,13Z,16Z,19Z)); Coenzyme A; Cytidine monophosphate; Cytidine triphosphate; Dihydroxyacetone phosphate; Glycerol 3-phosphate; Hydrogen Ion; LPA(20:4(5Z,8Z,11Z,14Z)/0:0); NAD; NADH; PA(20:4(5Z,8Z,11Z,14Z)/18:0); PG(20:4(5Z,8Z,11Z,14Z)/18:0); PGP(20:4(5Z,8Z,11Z,14Z)/18:0); Phosphate; Pyrophosphate; Stearoyl-CoA; Water

## Steps
1. NADH + Dihydroxyacetone phosphate + Hydrogen Ion => NAD + Glycerol 3-phosphate; catalyst: Glycerol-3-phosphate dehydrogenase [NAD(+)], cytoplasmic (GPD1)
2. Arachidonyl-CoA + Glycerol 3-phosphate => Coenzyme A + LPA(20:4(5Z,8Z,11Z,14Z)/0:0); catalyst: Glycerol-3-phosphate acyltransferase 1, mitochondrial (GPAM)
3. Stearoyl-CoA + LPA(20:4(5Z,8Z,11Z,14Z)/0:0) => Coenzyme A + PA(20:4(5Z,8Z,11Z,14Z)/18:0); catalyst: 1-acyl-sn-glycerol-3-phosphate acyltransferase epsilon (AGPAT5)
4. Cytidine triphosphate + PA(20:4(5Z,8Z,11Z,14Z)/18:0) => CDP-DG(20:4(5Z,8Z,11Z,14Z)/18:0) + Pyrophosphate; catalyst: Phosphatidate cytidylyltransferase 2 (CDS2); EC 2.7.7.41
5. CDP-DG(20:4(5Z,8Z,11Z,14Z)/18:0) + Glycerol 3-phosphate => Cytidine monophosphate + PGP(20:4(5Z,8Z,11Z,14Z)/18:0); catalyst: CDP-diacylglycerol--glycerol-3-phosphate 3-phosphatidyltransferase, mitochondrial (PGS1); EC 2.7.8.5
6. Water + PGP(20:4(5Z,8Z,11Z,14Z)/18:0) => PG(20:4(5Z,8Z,11Z,14Z)/18:0) + Phosphate; catalyst: Phosphatidylglycerophosphatase and protein-tyrosine phosphatase 1 (PTPMT1)
7. CDP-DG(22:5(7Z,10Z,13Z,16Z,19Z)/22:5(7Z,10Z,13Z,16Z,19Z)) + PG(20:4(5Z,8Z,11Z,14Z)/18:0) => Cytidine monophosphate + CL(20:4(5Z,8Z,11Z,14Z)/18:0/22:5(7Z,10Z,13Z,16Z,19Z)/22:5(7Z,10Z,13Z,16Z,19Z)); catalyst: Cardiolipin synthase (CRLS1)

## Linked pathways
Glycolysis via Dihydroxyacetone phosphate

## References
PMID 16678169, PMID 21173190, PMID 22409430, PMID 18238778, PMID 16460752, PMID 24549054, PMID 7772607, PMID 14702039, PMID 17974005